One subsystem of Path2Models BMID000000142622, a genome-scale metabolic model of Mycobacterium tuberculosis RGTB423: 3 reactions and 5 genes.
The model assigns no subsystems; reactions are grouped by the KEGG pathway of their KEGG reaction, so a group may be only a fragment of its pathway. Arrows are two-way because the pipeline did not curate directions.

- 1-acylglycerone 3-phosphate + fatty alcohol <=> Long-chain acid anion + O-alkylglycerone phosphate in the intracellular. 1-Acyl-glycerone-3-phosphate:long-chain-alcohol O-3-phospho-2-oxopropanyltransferase (EC 2.5.1.26), encoded by MRGA423_14010 or MRGA423_19390.
- H(+) + phosphoethanolamine + 1-O-(alk-1-enyl)-2-O-acylglycerol <=> 1-(alk-1-enyl)-2-acyl-sn-glycero-3-phosphoethanolamine + H2O in the intracellular. Plasmenylethanolamine ethanolamine phosphohydrolase (EC 3.1.4.3), encoded by MRGA423_14610 or MRGA423_14615 or MRGA423_14620.
- H(+) + 1-(alk-1-enyl)-2-acyl-sn-glycero-3-phosphoethanolamine + CMP <=> 1-O-(alk-1-enyl)-2-O-acylglycerol + CDP-ethanolamine(1-) in the intracellular. R07384 (EC 2.7.8.1), encoded by MRGA423_14610 or MRGA423_14615 or MRGA423_14620.

Subsystem: Ether lipid metabolism